Pathway: Biosynthesis of vancomycin group antibiotics - Rhodococcus sp. PAMC28707
KEGG pathway rhpc01055
Organism: Rhodococcus sp. PAMC28707 (Prokaryotes > Bacteria > Actinomycetota > Rhodococcus)
The steps and any description are KEGG's general ones. This genome's genes are matched to them by orthology.
Only part of this genome's gene assignments is listed here.
Class: Metabolism > Metabolism of terpenoids and polyketides

Reactions:
  dTDP-glucose => dTDP-4-oxo-6-deoxy-D-glucose. dTDP-glucose <=> dTDP-4-oxo-6-deoxy-D-glucose + H2O (R06513, EC 4.2.1.46). Catalysed by dTDP-glucose 4,6-dehydratase: rfbB (E5720_09410).
